Path2Models BMID000000141798: Fatty acid degradation
Organism: Colwellia psychrerythraea (strain 34H / ATCC BAA-681)
34 reactions and 42 genes.
The model assigns no subsystems; reactions are grouped by the KEGG pathway of their KEGG reaction, so a group may be only a fragment of its pathway. Arrows are two-way because the pipeline did not curate directions.

1. Palmitoyl-CoA:oxygen 2-oxidoreductase (MNXR54966_i), EC 1.3.3.6, 1.3.8.7, 1.3.8.8, 1.3.8.9, 1.3.99.-, 1.3.99.13, 1.3.99.3
   H(+) + palmitoyl-CoA + FAD ⇌ H(+) + FADH2 + (E)-hexadec-2-enoyl-CoA  (intracellular)
   Genes: CPS_2265 or CPS_0666

2. (S)-3-Hydroxyhexadecanoyl-CoA hydro-lyase (MNXR1871_i), EC 4.2.1.17, 4.2.1.74
   H2O + (E)-hexadec-2-enoyl-CoA ⇌ (S)-3-hydroxypalmitoyl-CoA  (intracellular)
   Genes: CPS_0393 or CPS_3156

3. (S)-3-Hydroxyhexadecanoyl-CoA:NAD+ oxidoreductase (MNXR2906_i), EC 1.1.1.211, 1.1.1.35
   H(+) + NADH(2-) + 3-oxopalmitoyl-CoA(4-) ⇌ NAD(+) + (S)-3-hydroxypalmitoyl-CoA  (intracellular)
   Genes: CPS_0393 or CPS_3156

4. (S)-3-Hydroxybutanoyl-CoA:NAD+ oxidoreductase (MNXR2899_i), EC 1.1.1.157, 1.1.1.211, 1.1.1.35
   H(+) + NADH(2-) + acetoacetyl-CoA(4-) ⇌ (S)-3-hydroxybutanoyl-CoA(4-) + NAD(+)  (intracellular)
   Genes: CPS_0393 or CPS_3156

5. (S)-3-Hydroxybutanoyl-CoA hydro-lyase (MNXR1863_i), EC 4.2.1.-, 4.2.1.116, 4.2.1.17, 4.2.1.55
   H2O + crotonoyl-CoA(4-) ⇌ (S)-3-hydroxybutanoyl-CoA(4-)  (intracellular)
   Genes: CPS_0393 or CPS_3156 or MetaCyc_GI48_656_MONOMER or MetaCyc_GI48_673_MONOMER or MetaCyc_GI48_1430_MONOMER or MetaCyc_GI48_1601_MONOMER or MetaCyc_GI48_1607_MONOMER or MetaCyc_GI48_1947_MONOMER or MetaCyc_GI48_2528_MONOMER or MetaCyc_GI48_3319_MONOMER or MetaCyc_GI48_3346_MONOMER or MetaCyc_GI48_4755_MONOMER

6. (S)-3-Hydroxybutanoyl-CoA 3-epimerase (MNXR6494_i), EC 5.1.2.3
   (R)-3-hydroxybutanoyl-CoA(4-) ⇌ (S)-3-hydroxybutanoyl-CoA(4-)  (intracellular)
   Genes: CPS_0393 or CPS_3156

7. (S)-hydroxyhexanoyl-CoA:NAD+ oxidoreductase (MNXR2901_i), EC 1.1.1.211, 1.1.1.35
   H(+) + NADH(2-) + 3-oxohexanoyl-CoA ⇌ (S)-3-hydroxyhexanoyl-CoA + NAD(+)  (intracellular)
   Genes: CPS_0393 or CPS_3156

8. (S)-Hydroxyhexanoyl-CoA hydro-lyase (MNXR1866_i), EC 4.2.1.-, 4.2.1.17, 4.2.1.74
   H2O + trans-hex-2-enoyl-CoA ⇌ (S)-3-hydroxyhexanoyl-CoA  (intracellular)
   Genes: CPS_0393 or CPS_3156

9. (S)-hydroxyoctanoyl-CoA:NAD+ oxidoreductase (MNXR2902_i), EC 1.1.1.211, 1.1.1.35
   H(+) + NADH(2-) + 3-oxooctanoyl-CoA ⇌ (S)-3-hydroxyoctanoyl-CoA + NAD(+)  (intracellular)
   Genes: CPS_0393 or CPS_3156

10. (S)-Hydroxyoctanoyl-CoA hydro-lyase (MNXR1867_i), EC 4.2.1.17, 4.2.1.74
   H2O + trans-oct-2-enoyl-CoA ⇌ (S)-3-hydroxyoctanoyl-CoA  (intracellular)
   Genes: CPS_0393 or CPS_3156

11. (S)-hydroxydecanoyl-CoA:NAD+ oxidoreductase (MNXR2903_i), EC 1.1.1.211, 1.1.1.35
   H(+) + NADH(2-) + 3-oxodecanoyl-CoA ⇌ (S)-3-hydroxydecanoyl-CoA + NAD(+)  (intracellular)
   Genes: CPS_0393 or CPS_3156

12. (S)-Hydroxydecanoyl-CoA hydro-lyase (MNXR1868_i), EC 4.2.1.17, 4.2.1.74
   H2O + trans-dec-2-enoyl-CoA ⇌ (S)-3-hydroxydecanoyl-CoA  (intracellular)
   Genes: CPS_0393 or CPS_3156 or MetaCyc_GI48_656_MONOMER or MetaCyc_GI48_673_MONOMER or MetaCyc_GI48_1430_MONOMER or MetaCyc_GI48_1601_MONOMER or MetaCyc_GI48_1607_MONOMER or MetaCyc_GI48_1947_MONOMER or MetaCyc_GI48_2528_MONOMER or MetaCyc_GI48_3319_MONOMER or MetaCyc_GI48_3346_MONOMER or MetaCyc_GI48_4755_MONOMER or MetaCyc_GI48_571_MONOMER or MetaCyc_GI48_657_MONOMER

13. (S)-3-hydroxydodecanoyl-CoA:NAD+ oxidoreductase (MNXR2904_i), EC 1.1.1.211, 1.1.1.35
   H(+) + NADH(2-) + 3-oxolauroyl-CoA ⇌ (S)-3-hydroxylauroyl-CoA + NAD(+)  (intracellular)
   Genes: CPS_0393 or CPS_3156

14. (S)-3-Hydroxydodecanoyl-CoA hydro-lyase (MNXR1869_i), EC 4.2.1.17, 4.2.1.74
   H2O + trans-dodec-2-enoyl-CoA(4-) ⇌ (S)-3-hydroxylauroyl-CoA  (intracellular)
   Genes: CPS_0393 or CPS_3156

15. primary_alcohol:NAD+ oxidoreductase (MNXR5765_i), EC 1.1.1.1, 1.1.1.71
   H(+) + NADH(2-) + aldehyde ⇌ NAD(+) + a primary alcohol  (intracellular)
   Genes: CPS_0817 or CPS_1431 or CPS_3853 or MetaCyc_GI48_817_MONOMER or MetaCyc_GI48_1431_MONOMER or MetaCyc_GI48_3111_MONOMER or MetaCyc_GI48_3853_MONOMER

16. (S)-3-Hydroxytetradecanoyl-CoA:NAD+ oxidoreductase (MNXR2905_i), EC 1.1.1.211, 1.1.1.35
   H(+) + NADH(2-) + 3-oxotetradecanoyl-CoA ⇌ (S)-3-hydroxytetradecanoyl-CoA + NAD(+)  (intracellular)
   Genes: CPS_0393 or CPS_3156

17. (S)-3-Hydroxytetradecanoyl-CoA hydro-lyase (MNXR1870_i), EC 4.2.1.17, 4.2.1.74
   H2O + trans-tetradec-2-enoyl-CoA ⇌ (S)-3-hydroxytetradecanoyl-CoA  (intracellular)
   Genes: CPS_0393 or CPS_3156

18. Aldehyde:NAD+ oxidoreductase (MNXR5569_i), EC 1.2.1.3, 1.2.1.5
   H2O + aldehyde + NAD(+) ⇌ 2 H(+) + NADH(2-) + fatty acid anion  (intracellular)
   Genes: CPS_1885 or CPS_3862 or CPS_4669 or MetaCyc_GI48_387_MONOMER or MetaCyc_GI48_1321_MONOMER or MetaCyc_GI48_1885_MONOMER or MetaCyc_GI48_2053_MONOMER or MetaCyc_GI48_3359_MONOMER or MetaCyc_GI48_3862_MONOMER or MetaCyc_GI48_4670_MONOMER or MetaCyc_GI48_1451_MONOMER

19. Decanoyl-CoA:(acceptor) 2,3-oxidoreductase (MNXR54963_i), EC 1.3.3.6, 1.3.8.7, 1.3.8.8, 1.3.99.-, 1.3.99.13, 1.3.99.3
   H(+) + FADH2 + trans-dec-2-enoyl-CoA ⇌ H(+) + decanoyl-CoA + FAD  (intracellular)
   Genes: CPS_2265 or CPS_0666

20. Decanoyl-CoA:acetyl-CoA C-acyltransferase (MNXR346_i), EC 2.3.1.155, 2.3.1.16, 2.3.1.9
   CoA + 3-oxolauroyl-CoA ⇌ acetyl-CoA(4-) + decanoyl-CoA  (intracellular)
   Genes: CPS_0392 or CPS_3157

21. butanoyl-CoA:acetyl-CoA C-butanoyltransferase (MNXR343_i), EC 2.3.1.155, 2.3.1.16, 2.3.1.9
   CoA + 3-oxohexanoyl-CoA ⇌ acetyl-CoA(4-) + butanoyl-CoA  (intracellular)
   Genes: CPS_1605 or CPS_2626 or CPS_0392 or CPS_3157

22. Hexanoyl-CoA:acetyl-CoA C-acyltransferase (MNXR344_i), EC 2.3.1.155, 2.3.1.16, 2.3.1.9
   CoA + 3-oxooctanoyl-CoA ⇌ acetyl-CoA(4-) + hexanoyl-CoA  (intracellular)
   Genes: CPS_0392 or CPS_3157

23. Octanoyl-CoA:acetyl-CoA C-acyltransferase (MNXR345_i), EC 2.3.1.155, 2.3.1.16, 2.3.1.9
   CoA + 3-oxodecanoyl-CoA ⇌ acetyl-CoA(4-) + octanoyl-CoA(4-)  (intracellular)
   Genes: CPS_0392 or CPS_3157

24. Lauroyl-CoA:acetyl-CoA C-acyltransferase (MNXR347_i), EC 2.3.1.155, 2.3.1.16, 2.3.1.9
   CoA + 3-oxotetradecanoyl-CoA ⇌ acetyl-CoA(4-) + lauroyl-CoA(4-)  (intracellular)
   Genes: CPS_0392 or CPS_3157

25. myristoyl-CoA:acetylCoA C-myristoyltransferase (MNXR348_i), EC 2.3.1.155, 2.3.1.16, 2.3.1.9
   CoA + 3-oxopalmitoyl-CoA(4-) ⇌ acetyl-CoA(4-) + myristoyl-CoA(4-)  (intracellular)
   Genes: CPS_0392 or CPS_3157

26. Acetyl-CoA:acetyl-CoA C-acetyltransferase (MNXR341_i), EC 2.3.1.16, 2.3.1.9
   CoA + acetoacetyl-CoA(4-) ⇌ 2 acetyl-CoA(4-)  (intracellular)
   Genes: CPS_1605 or CPS_2626

27. Tetradecanoyl-CoA:(acceptor) 2,3-oxidoreductase (MNXR54965_i), EC 1.3.3.6, 1.3.8.7, 1.3.8.8, 1.3.8.9, 1.3.99.-, 1.3.99.13, 1.3.99.3
   H(+) + myristoyl-CoA(4-) + FAD ⇌ H(+) + FADH2 + trans-tetradec-2-enoyl-CoA  (intracellular)
   Genes: CPS_2265 or CPS_0666

28. Lauroyl-CoA:(acceptor) 2,3-oxidoreductase (MNXR54964_i), EC 1.3.3.6, 1.3.8.7, 1.3.8.8, 1.3.99.-, 1.3.99.13, 1.3.99.3
   H(+) + lauroyl-CoA(4-) + FAD ⇌ H(+) + FADH2 + trans-dodec-2-enoyl-CoA(4-)  (intracellular)
   Genes: CPS_2265 or CPS_0666

29. Octanoyl-CoA:oxygen 2-oxidoreductase (MNXR54962_i), EC 1.3.3.6, 1.3.8.7, 1.3.8.8, 1.3.99.-, 1.3.99.13, 1.3.99.3
   H(+) + octanoyl-CoA(4-) + FAD ⇌ H(+) + FADH2 + trans-oct-2-enoyl-CoA  (intracellular)
   Genes: CPS_2265 or CPS_0666

30. Hexanoyl-CoA:(acceptor) 2,3-oxidoreductase (MNXR54961_i), EC 1.3.3.6, 1.3.8.1, 1.3.8.7, 1.3.8.8, 1.3.99.-, 1.3.99.13, 1.3.99.2, 1.3.99.3
   H(+) + FADH2 + trans-hex-2-enoyl-CoA ⇌ H(+) + hexanoyl-CoA + FAD  (intracellular)
   Genes: CPS_2265 or CPS_0666

31. Butanoyl-CoA:oxygen 2-oxidoreductase (MNXR54960_i), EC 1.3.3.6, 1.3.8.1, 1.3.8.7, 1.3.99.-, 1.3.99.2, 1.3.99.3
   H(+) + crotonoyl-CoA(4-) + FADH2 ⇌ H(+) + butanoyl-CoA + FAD  (intracellular)
   Genes: CPS_2265 or CPS_0666

32. cis,cis-3,6-Dodecadienoyl-CoA delta3-cis-delta2-trans-isomerase (MNXR41664_i), EC 5.3.3.8
   trans,cis-Lauro-2,6-dienoyl-CoA ⇌ cis,cis-3,6-Dodecadienoyl-CoA  (intracellular)
   Genes: CPS_0393 or CPS_3156

33. Glutaryl-CoA:(acceptor) 2,3-oxidoreductase (decarboxylating) (MNXR55598_i), EC 1.3.8.6, 1.3.99.7
   H(+) + CO(2) + crotonoyl-CoA(4-) + FADH2 ⇌ 2 H(+) + glutaryl-CoA(5-) + FAD  (intracellular)
   Genes: CPS_4667

34. Palmitate:CoA ligase (AMP-forming) (MNXR2003_i), EC 6.2.1.12, 6.2.1.3
   diphosphate(3-) + AMP + palmitoyl-CoA ⇌ palmitate + CoA + ATP  (intracellular)
   Genes: CPS_1189 or CPS_3416 or CPS_3427

Genes: CPS_2265, CPS_0666, CPS_0393, CPS_3156, MetaCyc_GI48_656_MONOMER, MetaCyc_GI48_673_MONOMER, MetaCyc_GI48_1430_MONOMER, MetaCyc_GI48_1601_MONOMER, MetaCyc_GI48_1607_MONOMER, MetaCyc_GI48_1947_MONOMER, MetaCyc_GI48_2528_MONOMER, MetaCyc_GI48_3319_MONOMER, MetaCyc_GI48_3346_MONOMER, MetaCyc_GI48_4755_MONOMER, CPS_1605, CPS_2626, CPS_0392, CPS_3157, MetaCyc_GI48_571_MONOMER, MetaCyc_GI48_657_MONOMER, CPS_0817, CPS_1431, CPS_3853, MetaCyc_GI48_817_MONOMER, MetaCyc_GI48_1431_MONOMER, MetaCyc_GI48_3111_MONOMER, MetaCyc_GI48_3853_MONOMER, CPS_4667, CPS_1885, CPS_3862, CPS_4669, MetaCyc_GI48_387_MONOMER, MetaCyc_GI48_1321_MONOMER, MetaCyc_GI48_1885_MONOMER, MetaCyc_GI48_2053_MONOMER, MetaCyc_GI48_3359_MONOMER, MetaCyc_GI48_3862_MONOMER, MetaCyc_GI48_4670_MONOMER, MetaCyc_GI48_1451_MONOMER, CPS_1189, CPS_3416, CPS_3427